De Novo Triacylglycerol Biosynthesis TG(22:0/22:2(13Z,16Z)/18:3(9Z,12Z,15Z)) (PW171398)

Organism: Rattus norvegicus
Category: Metabolic
Propagated by homology from PW020765

Reactions among these elements:
1. Dihydroxyacetone phosphate + NADH => Glycerol 3-phosphate + NAD; catalysed by Glycerol-3-phosphate dehydrogenase [NAD(+)], cytoplasmic
2. Docosanoyl-CoA + Glycerol 3-phosphate => Coenzyme A + LysoPA(22:0/0:0); catalysed by Glycerol-3-phosphate acyltransferase (Gpat2)
3. LysoPA(22:0/0:0) + Docosadienoyl-CoA => Coenzyme A + PA(22:0/22:2(13Z,16Z)); catalysed by 1-Acyl-sn-glycerol-3-phosphate acyltransferase
4. PA(22:0/22:2(13Z,16Z)) + Water => DG(22:0/22:2(13Z,16Z)/0:0) + Phosphate; catalysed by Phosphatidate phosphatase
5. DG(22:0/22:2(13Z,16Z)/0:0) + α-Linolenoyl-CoA => TG(22:0/22:2(13Z,16Z)/18:3(9Z,12Z,15Z)) + Coenzyme A; catalysed by Diacylglycerol O-acyltransferase

Proteins:
Glycerol-3-phosphate dehydrogenase [NAD(+)], cytoplasmic (Gpd1, Q5I0F4)

Metabolites:
Coenzyme A; DG(22:0/22:2(13Z,16Z)/0:0); Dihydroxyacetone phosphate; Docosadienoyl-CoA; Docosanoyl-CoA; Glycerol 3-phosphate; Hydrogen Ion; LysoPA(22:0/0:0); NAD; NADH; PA(22:0/22:2(13Z,16Z)); Phosphate; TG(22:0/22:2(13Z,16Z)/18:3(9Z,12Z,15Z)); Water; α-Linolenoyl-CoA

Summary:
A triglyceride (TG, triacylglycerol, TAG, or triacylglyceride) is an ester derived from glycerol and three fatty acids. Triglycerides are the main constituents of body fat in humans and other animals, as well as vegetable fat. They are also present in the blood to enable the bidirectional transference of adipose fat and blood glucose from the liver, and are a major component of human skin oils. (Wikipedia) De novo biosynthesis of triglycerides is also known as the phosphatidic acid pathway, and it is mainly associated with the liver and adipose tissue. All membrane-localized enzymes are coloured dark green in the image. First, dihydroxyacetone phosphate (or glycerone phosphate) from glycolysis is used by the cytosolic enzyme glycerol-3-phosphate dehydrogenase [NAD(+)] to synthesize sn-glycerol 3-phosphate. Second, the mitochondrial outer membrane enzyme glycerol-3-phosphate acyltransferase esterifies an acyl-group to the sn-1 position of sn-glycerol 3-phosphate to form 1-acyl-sn-glycerol 3-phosphate (lysophosphatidic acid or LPA). The next three steps are localized to the endoplasmic reticulum membrane. The enzyme 1-acyl-sn-glycerol-3-phosphate acyltransferase converts LPA into phosphatidic acid (1,2-diacyl-sn-glycerol 3-phosphate) by esterifying an acyl-group to the sn-2 position of the glycerol backbone. Next, magnesium-dependent phosphatidate phosphatase catalyzes the conversion of phosphatidic acid into diacylglycerol. Last, the enzyme diacylglycerol O-acyltransferase synthesizes triacylglycerol from diacylglycerol and a fatty acyl-CoA.